515619.6 (emmamglass/PATHGENN): Starch and sucrose metabolism
Organism: Agathobacter rectalis ATCC 33656
13 reactions and 32 genes.
The model file names no subsystems; reactions are grouped by the subsystem or pathway that their identifiers have in BiGG, VMH, KEGG or MetaCyc, so a group may be only a fragment of its pathway.
The model names genes by KEGG entries, such as noa:BKM31_32915. These are probably homologs, not this organism's own genes.

1. D-Glucoside glucohydrolase, EC 3.2.1.21
   D-Glucoside + H2O <=> D-Glucose + ROH  (cytosol)
   Genes: noa:BKM31_32915 or now:GBF35_11770 or ere:EUBREC_2879 or pms:KNP414_03467 or ere:EUBREC_2820 or ere:EUBREC_1044

2. Cellobiose Glucohydrolase, EC 3.2.1.21
   CELB + H2O <=> 2 beta-D-Glucose  (cytosol)
   Genes: noa:BKM31_32915 or now:GBF35_11770 or ere:EUBREC_2879 or pms:KNP414_03467 or ere:EUBREC_2820 or ere:EUBREC_1044

3. Isomaltose 6-alpha-D-glucanohydrolase, EC 3.2.1.10
   Brachiose + H2O <=> beta-D-Glucose + ALPHA-D-GLUCOSE  (cytosol)
   Genes: ere:EUBREC_0891 or cbe:Cbei_0735

4. Cellobiose:Phosphate Alpha-D-Glucosyltransferase, EC 2.4.1.20
   Glucose-1-phosphate + beta-D-Glucose => beta-Cellobiose + Phosphate  (cytosol)
   Genes: ere:EUBREC_1072 or ere:EUBREC_2816

5. maltose glucohydrolase, EC 3.2.1.20
   H2O + Maltose <=> 2 ALPHA-D-GLUCOSE  (cytosol)
   Genes: ere:EUBREC_3678 or ere:EUBREC_0500 or gwc:GWCH70_0704

6. R06088, EC 3.2.1.20, 3.2.1.26, 3.2.1.48
   H2O + Sucrose <=> ALPHA-D-GLUCOSE + FRUCTOSE  (cytosol)
   Genes: ere:EUBREC_3678 or ere:EUBREC_0500 or gwc:GWCH70_0704 or ere:EUBREC_0257 or ere:EUBREC_0282 or ere:EUBREC_2592

7. Hexokinase, EC 2.7.1.1, 2.7.1.4
   FRUCTOSE + ATP <=> ADP + H+ + 6-O-phosphonato-beta-D-fructofuranose  (cytosol)
   Genes: ere:EUBREC_0258 or ere:EUBREC_1413

8. Protein-N(pai)-phosphohistidine:sugar N(pai)-phosphotransferase, EC 2.7.1.69
   Maltose + Protein N-pros-phosphohistidine <=> maltose-6-phosphate + Protein histidine  (cytosol)
   Genes: caer:CSV91_06825

9. beta-D-Glucose 1-phosphate 1,6-phosphomutase, EC 5.4.2.6
   beta-D-Glucose 1-phosphate <=> beta-D-Glucose 6-phosphate  (cytosol)
   Genes: esu:EUS_01420

10. Sucrose:Phosphate Alpha-D-Glucosyltransferase, EC 2.4.1.7
   Phosphate + Sucrose <=> D-Fructose + Glucose-1-phosphate  (cytosol)
   Genes: ere:EUBREC_0490

11. Beta-Fructofuranosidase, EC 3.2.1.26
   6-Phosphosucrose + H2O <=> D-glucose-6-phosphate + D-Fructose  (cytosol)
   Genes: ere:EUBREC_0257 or ere:EUBREC_0282

12. 1,4-alpha-D-Glucan:orthophosphate alpha-D-glucosyltransferase, EC 2.4.1.1
   Glucose-1-phosphate + Amylose <=> Starch + Phosphate  (cytosol)
   Genes: era:ERE_28420 or rix:RO1_25150 or ere:EUBREC_0541 or ere:EUBREC_1054 or ere:EUBREC_1843 or ere:EUBREC_2426 or let:O77CONTIG1_04657

13. Adenosine Diphosphate Glucose Pyrophosphorylase, EC 2.7.7.27
   ATP + Glucose-1-phosphate => ADPglucose + PPi  (cytosol)
   Genes: ere:EUBREC_2215 or ere:EUBREC_0452 or ere:EUBREC_2216 or ere:EUBREC_0451

Genes: noa:BKM31_32915, now:GBF35_11770, ere:EUBREC_2879, pms:KNP414_03467, ere:EUBREC_2820, ere:EUBREC_1044, era:ERE_28420, rix:RO1_25150, ere:EUBREC_0541, ere:EUBREC_1054, ere:EUBREC_1843, ere:EUBREC_2426, let:O77CONTIG1_04657, ere:EUBREC_2215, ere:EUBREC_0452, ere:EUBREC_2216, ere:EUBREC_0451, caer:CSV91_06825, ere:EUBREC_0258, ere:EUBREC_1413, esu:EUS_01420, ere:EUBREC_0891, cbe:Cbei_0735, ere:EUBREC_1072, ere:EUBREC_2816, ere:EUBREC_3678, ere:EUBREC_0500, gwc:GWCH70_0704, ere:EUBREC_0257, ere:EUBREC_0282, ere:EUBREC_2592, ere:EUBREC_0490